One subsystem of 111015.3 (emmamglass/ProbioticsAndWomensHealth), a genome-scale metabolic model of Actinomyces radicidentis: 16 reactions and 22 genes.
The model file names no subsystems; reactions are grouped by the subsystem or pathway that their identifiers have in BiGG, VMH, KEGG or MetaCyc, so a group may be only a fragment of its pathway.
Gene identifiers with a prefix, such as stre:GZL_03521, appear to be sequence matches in KEGG and can belong to other species.

reaction | equation | compartment | EC | gene rule | PMID
NAD diphosphatase | H2O + NAD => AMP + 2 H+ + Nicotinamide ribonucleotide | cytosol | 3.6.1.22, 3.6.1.9 | stre:GZL_03521 or ard:AXF14_00765 | -
Nicotinamide ribonucleotide phosphohydrolase | Nicotinamide ribonucleotide + H2O <=> Phosphate + N-Ribosylnicotinamide | cytosol | 3.1.3.5 | krs:EQG70_14095 or ari:UM93_12325 or bana:BARAN1_0251 or ard:AXF14_06275 or elim:B2M23_13415 | -
N-Ribosylnicotinamide:orthophosphate ribosyltransferase | N-Ribosylnicotinamide + Phosphate <=> Nicotinamide + H+ + Ribose 1-phosphate | cytosol | 2.4.2.1 | ard:AXF14_12100 or ard:AXF14_00565 | -
Nicotinamidase | H2O + Nicotinamide <=> NH3 + Niacin | cytosol | 3.5.1.19, 3.5.1.4 | ard:AXF14_03045 | -
Nicotinate D-ribonucleoside:orthophosphate ribosyltransferase | Nicotinate D-ribonucleoside + Phosphate <=> Niacin + H+ + Ribose 1-phosphate | cytosol | 2.4.2.1 | ard:AXF14_12100 or ard:AXF14_00565 | -
Nicotinate Phosphoribosyltransferase | PPi + Nicotinate ribonucleotide <=> PRPP + Niacin | cytosol | 2.4.2.11 | ard:AXF14_00105 or aaxa:NCTC10138_01451 | -
N-ribosylnicotinamide ribohydrolase | H2O + N-Ribosylnicotinamide => beta-D-Ribofuranose + H+ + Nicotinamide | cytosol | 3.2.2.-, 3.2.2.1 | ard:AXF14_03815 | -
Nicotinamide-D-ribonucleotide amidohydrolase | H2O + Nicotinamide ribonucleotide <=> NH3 + Nicotinate ribonucleotide | cytosol | 3.5.1.42 | ard:AXF14_12760 | -
Nicotinate D-ribonucleotide phosphohydrolase | Nicotinate ribonucleotide + H2O => Phosphate + Nicotinate D-ribonucleoside | cytosol | 3.1.3.5 | krs:EQG70_14095 or ari:UM93_12325 or bana:BARAN1_0251 or ard:AXF14_06275 or elim:B2M23_13415 | -
Atp:Nicotinamide-Nucleotide Adenylyltransferase, Nucleus | ATP + Nicotinate ribonucleotide => Deamido-NAD + PPi | cytosol | 2.7.7.1, 2.7.7.18 | ard:AXF14_12275 or mul:MUL_3692 | -
Deamino-NAD+ nucleotidohydrolase | H2O + Deamido-NAD <=> AMP + 2 H+ + Nicotinate ribonucleotide | cytosol | 3.6.1.22, 3.6.1.9 | stre:GZL_03521 or ard:AXF14_00765 | -
Nad(+) Synthase (Glutamine-Hydrolysing) | H2O + ATP + L-Glutamine + Deamido-NAD => NAD + PPi + AMP + L-Glutamate + 2 H+ | cytosol | 6.3.5.1 | ard:AXF14_03370 | -
Atp:Nicotinamide-Nucleotide Adenylyltransferase, Nucleus | ATP + Nicotinamide ribonucleotide <=> NAD + PPi | cytosol | 2.7.7.1, 2.7.7.18 | ard:AXF14_12275 or mul:MUL_3692 | -
Rxnbwi-19.X | ATP + NAD <=> NADP + ADP + H+ | cytosol | 2.7.1.23 | ard:AXF14_09525 or afs:AFR_33235 | -
L-Aspartate Oxidase | O2 + L-Aspartate => H2O2 + Iminoaspartate | cytosol | 1.4.3.16 | ard:AXF14_08005 | -
Quinolinate Synthase | Iminoaspartate + Glycerone-phosphate => 2 H2O + Phosphate + H+ + Quinolinate | cytosol | 2.5.1.72 | ard:AXF14_08010 or saga:M5M_19155 | -

Genes: ard:AXF14_12100, ard:AXF14_00565, krs:EQG70_14095, ari:UM93_12325, bana:BARAN1_0251, ard:AXF14_06275, elim:B2M23_13415, ard:AXF14_00105, aaxa:NCTC10138_01451, ard:AXF14_12760, ard:AXF14_12275, mul:MUL_3692, stre:GZL_03521, ard:AXF14_00765, ard:AXF14_03815, ard:AXF14_08010, saga:M5M_19155, ard:AXF14_09525, afs:AFR_33235, ard:AXF14_08005, ard:AXF14_03045, ard:AXF14_03370

Subsystem: Nicotinate and nicotinamide metabolism